867914.5 (emmamglass/PATHGENN): Fructose and mannose metabolism
Organism: Staphylococcus aureus LAC
9 reactions and 17 genes.
The model file names no subsystems; reactions are grouped by the subsystem or pathway that their identifiers have in BiGG, VMH, KEGG or MetaCyc, so a group may be only a fragment of its pathway.
The model names genes by KEGG entries, such as saa:SAUSA300_2107. These are probably homologs, not this organism's own genes.

- D-Mannitol + Protein N-pros-phosphohistidine ⇌ 1-O-phosphonato-D-mannitol + Protein histidine in the cytosol. Protein-N(pai)-phosphohistidine:sugar N(pai)-phosphotransferase (EC 2.7.1.69), encoded by saa:SAUSA300_2107 or sau:SA1960 or dat:HRM2_08670.
- D-Fructose + Protein N-pros-phosphohistidine ⇌ D-fructose-1-phosphate + Protein histidine in the cytosol. Protein-N(pai)-phosphohistidine:sugar N(pai)-phosphotransferase (EC 2.7.1.69), encoded by sax:USA300HOU_2641 or sax:USA300HOU_0723.
- ATP + D-fructose-1-phosphate ⇌ D-fructose-1,6-bisphosphate + ADP + H+ in the cytosol. Fructose-1-Phosphate Kinase (EC 2.7.1.56), encoded by sam:MW0661.
- D-fructose-1-phosphate ⇌ Glycerone-phosphate + D-Glyceraldehyde in the cytosol. D-Fructose 1-phosphate D-glyceraldehyde-3-phosphate-lyase (EC 4.1.2.13), encoded by sau:SA1927 or sac:SACOL2622.
- D-mannitol-1-phosphate + NAD ⇌ 6-O-phosphonato-beta-D-fructofuranose + NADH + H+ in the cytosol. D-Mannitol-1-Phosphate:Nad+ 5-Oxidoreductase (EC 1.1.1.140), encoded by sac:SACOL2149.
- D-mannose-6-phosphate ⇌ 6-O-phosphonato-beta-D-fructofuranose in the cytosol. D-mannose-6-phosphate aldose-ketose-isomerase (EC 5.3.1.8), encoded by sau:SA2435 or sau:SA1945.
- ATP + D-Fructose ⇌ ADP + H+ + 6-O-phosphonato-beta-D-fructofuranose in the cytosol. ATP:D-fructose 6-phosphotransferase (EC 2.7.1.1, 2.7.1.4), encoded by saut:SAI1T1_2014970 or sau:SA1845.
- Sorbitol + NAD ⇌ NADH + H+ + D-Fructose in the cytosol. D-Glucitol:NAD+ 2-oxidoreductase (EC 1.1.1.124, 1.1.1.138, 1.1.1.14), encoded by sac:SACOL0235 or saui:AZ30_01245.
- D-Allose 6-phosphate ⇌ Allulose 6-phosphate in the cytosol. D-Allose-6-Phosphate Aldose-Ketose-Isomerase (EC 5.3.1.-), encoded by tmt:Tmath_0186 or pcay:FRD00_24375.